Pathway: Biosynthesis of nucleotide sugars - Pseudomonas fluorescens SBW25
KEGG pathway pfs01250
Organism: Pseudomonas fluorescens SBW25 (Prokaryotes > Bacteria > other Gammaproteobacteria > Pseudomonas)
Projected from a reference pathway through KEGG orthologs, so not all of it need apply to this organism.
Class: Pathway map

UDP-MurNAc biosynthesis, Fru-6P => UDP-MurNAc (module M00995, complete in this genome)
(1) D-Fructose 6-phosphate => D-Glucosamine 6-phosphate. L-Glutamine + D-Fructose 6-phosphate <=> L-Glutamate + D-Glucosamine 6-phosphate (R00768, EC 2.6.1.16). Catalysed by glutamine---fructose-6-phosphate transaminase (isomerizing): PFLU_5026, glmS (PFLU_6114).
(2) D-Glucosamine 6-phosphate => alpha-D-Glucosamine 1-phosphate. alpha-D-Glucosamine 1-phosphate <=> D-Glucosamine 6-phosphate (R02060, EC 5.4.2.10). Catalysed by phosphoglucosamine mutase: PFLU_5258.
(3) alpha-D-Glucosamine 1-phosphate => N-Acetyl-alpha-D-glucosamine 1-phosphate. Acetyl-CoA + alpha-D-Glucosamine 1-phosphate <=> CoA + N-Acetyl-alpha-D-glucosamine 1-phosphate (R05332, EC 2.3.1.157). Catalysed by bifunctional UDP-N-acetylglucosamine pyrophosphorylase / glucosamine-1-phosphate N-acetyltransferase: glmU (PFLU_6116).
(4) N-Acetyl-alpha-D-glucosamine 1-phosphate => UDP-N-acetyl-alpha-D-glucosamine. UTP + N-Acetyl-alpha-D-glucosamine 1-phosphate <=> Diphosphate + UDP-N-acetyl-alpha-D-glucosamine (R00416, EC 2.7.7.23). Catalysed by bifunctional UDP-N-acetylglucosamine pyrophosphorylase / glucosamine-1-phosphate N-acetyltransferase: glmU.
(5) UDP-N-acetyl-alpha-D-glucosamine => UDP-N-acetyl-3-(1-carboxyvinyl)-D-glucosamine. Phosphoenolpyruvate + UDP-N-acetyl-alpha-D-glucosamine <=> UDP-N-acetyl-3-(1-carboxyvinyl)-D-glucosamine + Orthophosphate (R00660, EC 2.5.1.7). Catalysed by UDP-N-acetylglucosamine 1-carboxyvinyltransferase: murA (PFLU_0894).
(6) UDP-N-acetyl-3-(1-carboxyvinyl)-D-glucosamine => UDP-N-acetylmuramate. UDP-N-acetylmuramate + NAD+ <=> UDP-N-acetyl-3-(1-carboxyvinyl)-D-glucosamine + NADH + H+ (R03191, EC 1.3.1.98). Catalysed by UDP-N-acetylmuramate dehydrogenase: PFLU_3768. Alternatively: UDP-N-acetylmuramate + NADP+ <=> UDP-N-acetyl-3-(1-carboxyvinyl)-D-glucosamine + NADPH + H+ (R03192, EC 1.3.1.98). Catalysed by UDP-N-acetylmuramate dehydrogenase: PFLU_3768.

CMP-KDO biosynthesis, ribulose-5P => CMP-KDO (module M00063, complete in this genome)
(1) D-Ribulose 5-phosphate => D-Arabinose 5-phosphate. D-Arabinose 5-phosphate <=> D-Ribulose 5-phosphate (R01530, EC 5.3.1.13). Catalysed by arabinose-5-phosphate isomerase: kdsD (PFLU_0887).
(2) D-Arabinose 5-phosphate => 3-Deoxy-D-manno-octulosonate 8-phosphate. 3-Deoxy-D-manno-octulosonate 8-phosphate + Orthophosphate <=> Phosphoenolpyruvate + D-Arabinose 5-phosphate + H2O (R03254, EC 2.5.1.55). Catalysed by 2-dehydro-3-deoxyphosphooctonate aldolase (KDO 8-P synthase): kdsA (PFLU_1290).
(3) 3-Deoxy-D-manno-octulosonate 8-phosphate => 3-Deoxy-D-manno-octulosonate. 3-Deoxy-D-manno-octulosonate 8-phosphate + H2O <=> 3-Deoxy-D-manno-octulosonate + Orthophosphate (R03350, EC 3.1.3.45). Catalysed by 3-deoxy-D-manno-octulosonate 8-phosphate phosphatase (KDO 8-P phosphatase): kdsC (PFLU_0886).
(4) 3-Deoxy-D-manno-octulosonate => CMP-3-deoxy-D-manno-octulosonate. CTP + 3-Deoxy-D-manno-octulosonate <=> Diphosphate + CMP-3-deoxy-D-manno-octulosonate (R03351, EC 2.7.7.38). Catalysed by 3-deoxy-manno-octulosonate cytidylyltransferase (CMP-KDO synthetase): PFLU_3770.

dTDP-L-Rha biosynthesis, Glc-1P => dTDP-L-Rha (module M00793, complete in this genome)
(1) D-Glucose 1-phosphate => dTDP-glucose. dTTP + D-Glucose 1-phosphate <=> Diphosphate + dTDP-glucose (R02328, EC 2.7.7.24). Catalysed by glucose-1-phosphate thymidylyltransferase: rfbA (PFLU_0290).
(2) dTDP-glucose => dTDP-4-oxo-6-deoxy-D-glucose. dTDP-glucose <=> dTDP-4-oxo-6-deoxy-D-glucose + H2O (R06513, EC 4.2.1.46). Catalysed by dTDP-glucose 4,6-dehydratase: rfbB (PFLU_0291).
(3) dTDP-4-oxo-6-deoxy-D-glucose <=> dTDP-4-dehydro-beta-L-rhamnose (R06514, EC 5.1.3.13). Catalysed by dTDP-4-dehydrorhamnose 3,5-epimerase: rfbC (PFLU_0289).
(4) dTDP-4-dehydro-beta-L-rhamnose => dTDP-L-rhamnose. dTDP-L-rhamnose + NADP+ <=> dTDP-4-dehydro-beta-L-rhamnose + NADPH + H+ (R02777, EC 1.1.1.133). Catalysed by dTDP-4-dehydrorhamnose reductase: PFLU_0288, PFLU_5484.

UDP-L-FucNAc biosynthesis, UDP-GlcNAc => UDP-L-FucNAc (module M00923, complete in this genome)
(1) UDP-N-acetyl-alpha-D-glucosamine => UDP-2-acetamido-2,6-dideoxy-beta-L-arabino-hexos-4-ulose. UDP-N-acetyl-alpha-D-glucosamine <=> UDP-2-acetamido-2,6-dideoxy-beta-L-arabino-hexos-4-ulose + H2O (R09697, EC 4.2.1.115). Catalysed by UDP-N-acetylglucosamine 4,6-dehydratase: fnl1 (PFLU_1657).
(2) UDP-2-acetamido-2,6-dideoxy-beta-L-arabino-hexos-4-ulose <=> UDP-2-acetamido-2,6-dideoxy-beta-L-lyxo-4-hexulose (R12553, EC 1.1.1.367). Catalysed by UDP-2-acetamido-2,6-beta-L-arabino-hexul-4-ose reductase: fnl2 (PFLU_1658).
(3) UDP-2-acetamido-2,6-dideoxy-beta-L-lyxo-4-hexulose => UDP-2-acetamido-2,6-dideoxy-beta-L-talose. UDP-2-acetamido-2,6-dideoxy-beta-L-lyxo-4-hexulose + NADPH + H+ <=> UDP-2-acetamido-2,6-dideoxy-beta-L-talose + NADP+ (R12552, EC 1.1.1.367). Catalysed by UDP-2-acetamido-2,6-beta-L-arabino-hexul-4-ose reductase: fnl2.
(4) UDP-2-acetamido-2,6-dideoxy-beta-L-talose <=> UDP-N-acetyl-beta-L-fucosamine (R10676, EC 5.1.3.28). Catalysed by UDP-N-acetyl-L-fucosamine synthase: fnl3 (PFLU_1659).

UDP-MurNAc biosynthesis, anhMurNAc => UDP-MurNAc (module M00996, complete in this genome)
(1) 1,6-Anhydro-N-acetyl-beta-muramate => N-Acetylmuramic acid 6-phosphate. ATP + 1,6-Anhydro-N-acetyl-beta-muramate + H2O <=> ADP + N-Acetylmuramic acid 6-phosphate (R12755, EC 2.7.1.170). Catalysed by anhydro-N-acetylmuramic acid kinase: PFLU_5546.
(2) N-Acetylmuramic acid 6-phosphate => N-Acetylmuramate. N-Acetylmuramic acid 6-phosphate + H2O <=> N-Acetylmuramate + Orthophosphate (R11785, EC 3.1.3.105). Catalysed by N-acetyl-D-muramate 6-phosphate phosphatase: PFLU_1638.
(3) N-Acetylmuramate => N-Acetylmuramic acid alpha-1-phosphate. N-Acetylmuramate + ATP <=> N-Acetylmuramic acid alpha-1-phosphate + ADP (R11024, EC 2.7.1.221). Catalysed by N-acetylmuramate 1-kinase: PFLU_5574.
(4) N-Acetylmuramic acid alpha-1-phosphate => UDP-N-acetylmuramate. N-Acetylmuramic acid alpha-1-phosphate + UTP <=> UDP-N-acetylmuramate + Diphosphate (R11025, EC 2.7.7.99). Catalysed by N-acetyl-alpha-D-muramate 1-phosphate uridylyltransferase: PFLU_5573.

UDP-Glc biosynthesis, Glc => UDP-Glc (module M00549, complete in this genome)
(1) alpha-D-Glucose => alpha-D-Glucose 6-phosphate. ATP + alpha-D-Glucose <=> ADP + alpha-D-Glucose 6-phosphate (R01786, EC 2.7.1.2). Catalysed by glucokinase: PFLU_4963.
(2) alpha-D-Glucose 6-phosphate => D-Glucose 1-phosphate. D-Glucose 1-phosphate <=> alpha-D-Glucose 6-phosphate (R00959, EC 5.4.2.2). Catalysed by phosphoglucomutase: PFLU_3157; phosphomannomutase / phosphoglucomutase: PFLU_5986.
(3) D-Glucose 1-phosphate => UDP-glucose. UTP + D-Glucose 1-phosphate <=> Diphosphate + UDP-glucose (R00289, EC 2.7.7.9). Catalysed by UTP--glucose-1-phosphate uridylyltransferase: PFLU_2985.

GDP-Man biosynthesis, Fru-6P => GDP-Man (module M01000, complete in this genome)
(1) D-Fructose 6-phosphate <=> D-Mannose 6-phosphate. D-Mannose 6-phosphate <=> D-Fructose 6-phosphate (R00772, EC 5.3.1.8). Catalysed by mannose-1-phosphate guanylyltransferase / mannose-6-phosphate isomerase: algA (PFLU_0979), PFLU_2081.
(2) D-Mannose 6-phosphate <=> D-Mannose 1-phosphate (R01818, EC 5.4.2.8). Catalysed by phosphomannomutase / phosphoglucomutase: PFLU_5986.
(3) D-Mannose 1-phosphate => GDP-mannose. GTP + D-Mannose 1-phosphate <=> Diphosphate + GDP-mannose (R00885, EC 2.7.7.13). Catalysed by mannose-1-phosphate guanylyltransferase: PFLU_3664; mannose-1-phosphate guanylyltransferase / mannose-6-phosphate isomerase: algA, PFLU_2081.

GDP-L-Fuc biosynthesis, GDP-Man => GDP-L-Fuc (module M01016, complete in this genome)
(1) GDP-mannose => GDP-4-dehydro-6-deoxy-D-mannose. GDP-mannose <=> GDP-4-dehydro-6-deoxy-D-mannose + H2O (R00888, EC 4.2.1.47). Catalysed by GDPmannose 4,6-dehydratase: PFLU_3668.
(2) GDP-4-dehydro-6-deoxy-D-mannose => GDP-L-fucose. GDP-L-fucose + NADP+ <=> GDP-4-dehydro-6-deoxy-D-mannose + NADPH + H+ (R05692, EC 1.1.1.271). Catalysed by GDP-L-fucose synthase: PFLU_3667.

ADP-LDmanHep biosynthesis, sedoheptulose-7P => ADP-LDmanHep (module M00064, partly present)
(1) Sedoheptulose 7-phosphate <=> D-glycero-beta-D-manno-Heptose 7-phosphate (R05645, EC 5.3.1.28). Catalysed by D-sedoheptulose 7-phosphate isomerase: diaA (PFLU_0933).
(2) D-glycero-beta-D-manno-Heptose 7-phosphate => D-glycero-beta-D-manno-Heptose 1,7-bisphosphate. ATP + D-glycero-beta-D-manno-Heptose 7-phosphate <=> ADP + D-glycero-beta-D-manno-Heptose 1,7-bisphosphate (R05646, EC 2.7.1.167). Catalysed by D-beta-D-heptose 7-phosphate kinase / D-beta-D-heptose 1-phosphate adenosyltransferase: hldE (PFLU_0482).
(3) D-glycero-beta-D-manno-Heptose 1,7-bisphosphate => D-glycero-beta-D-manno-Heptose 1-phosphate. D-glycero-beta-D-manno-Heptose 1,7-bisphosphate + H2O <=> D-glycero-beta-D-manno-Heptose 1-phosphate + Orthophosphate (R05647, EC 3.1.3.82). Catalysed by D-glycero-D-manno-heptose 1,7-bisphosphate phosphatase: gmhB (PFLU_0009).
(4) D-glycero-beta-D-manno-Heptose 1-phosphate => ADP-D-glycero-beta-D-manno-heptose. ATP + D-glycero-beta-D-manno-Heptose 1-phosphate <=> Diphosphate + ADP-D-glycero-beta-D-manno-heptose (R05644, EC 2.7.7.70). Catalysed by D-beta-D-heptose 7-phosphate kinase / D-beta-D-heptose 1-phosphate adenosyltransferase: hldE.
(5) ADP-D-glycero-beta-D-manno-heptose => ADP-L-glycero-beta-D-manno-heptose. Reaction R05176. No gene is listed for this step.

Und-P-alpha-L-Ara4N biosynthesis, UDP-Glc => UDP-L-Ara4FN => Und-P-alpha-L-Ara4N (module M00761, partly present)
(1) UDP-glucose => UDP-glucuronate. UDP-glucose + H2O + 2 NAD+ <=> UDP-glucuronate + 2 NADH + 2 H+ (R00286, EC 1.1.1.22). Catalysed by UDPglucose 6-dehydrogenase: PFLU_3036, udg (PFLU_3676).
(2) UDP-glucuronate => UDP-L-Ara4O. UDP-glucuronate + NAD+ <=> UDP-L-Ara4O + CO2 + NADH + H+ (R07658, EC 1.1.1.305). Catalysed by UDP-4-amino-4-deoxy-L-arabinose formyltransferase / UDP-glucuronic acid dehydrogenase (UDP-4-keto-hexauronic acid decarboxylating): PFLU_3041.
(3) UDP-L-Ara4O => UDP-L-Ara4N. Reaction R07659. No gene is listed for this step.
(4) UDP-L-Ara4N => UDP-L-Ara4FN. 10-Formyltetrahydrofolate + UDP-L-Ara4N <=> Tetrahydrofolate + UDP-L-Ara4FN (R07660, EC 2.1.2.13). Catalysed by UDP-4-amino-4-deoxy-L-arabinose formyltransferase / UDP-glucuronic acid dehydrogenase (UDP-4-keto-hexauronic acid decarboxylating): PFLU_3041.
(5) UDP-L-Ara4FN => Undecaprenyl phosphate alpha-L-Ara4FN. UDP-L-Ara4FN + di-trans,poly-cis-Undecaprenyl phosphate <=> Undecaprenyl phosphate alpha-L-Ara4FN + UDP (R07661, EC 2.4.2.53). Catalysed by undecaprenyl-phosphate 4-deoxy-4-formamido-L-arabinose transferase: PFLU_3042.
(6) Undecaprenyl phosphate alpha-L-Ara4FN => Undecaprenyl phosphate alpha-L-Ara4N. Undecaprenyl phosphate alpha-L-Ara4FN + H2O <=> Undecaprenyl phosphate alpha-L-Ara4N + Formate (R07662, EC 3.5.1.-). Catalysed by undecaprenyl phosphate-alpha-L-ara4FN deformylase: PFLU_3040.

GDP-DDmanHep biosynthesis, sedoheptulose-7P => GDP-DDmanHep (module M01028, partly present)
(1) Sedoheptulose 7-phosphate <=> D-glycero-alpha-D-manno-Heptose 7-phosphate (R09769, EC 5.3.1.28). Catalysed by D-sedoheptulose 7-phosphate isomerase: diaA.
(2) D-glycero-alpha-D-manno-Heptose 7-phosphate => D-glycero-alpha-D-manno-Heptose 1,7-bisphosphate. Reaction R09770. No gene is listed for this step.
(3) D-glycero-alpha-D-manno-Heptose 1,7-bisphosphate => D-glycero-alpha-D-manno-Heptose 1-phosphate. D-glycero-alpha-D-manno-Heptose 1,7-bisphosphate + H2O <=> D-glycero-alpha-D-manno-Heptose 1-phosphate + Orthophosphate (R09771, EC 3.1.3.83). Catalysed by D-glycero-D-manno-heptose 1,7-bisphosphate phosphatase: gmhB.
(4) D-glycero-alpha-D-manno-Heptose 1-phosphate => GDP-D-glycero-alpha-D-manno-heptose. Reaction R09772. No gene is listed for this step.

Further reactions
* UDP-N-acetyl-alpha-D-glucosamine => UDP-2-acetamido-4-dehydro-2,6-dideoxyglucose. UDP-N-acetyl-alpha-D-glucosamine <=> UDP-2-acetamido-4-dehydro-2,6-dideoxyglucose + H2O (R10266, EC 4.2.1.135). Catalysed by UDP-N-acetylglucosamine 4,6-dehydratase: PFLU_1668.
* CDP-4-dehydro-6-deoxy-D-glucose => CDP-4-dehydro-3,6-dideoxy-D-glucose. CDP-4-dehydro-3,6-dideoxy-D-glucose + NAD+ + H2O <=> CDP-4-dehydro-6-deoxy-D-glucose + NADH + H+ (R03391, EC 1.17.1.1). Catalysed by CDP-4-dehydro-6-deoxyglucose reductase, E3: PFLU_5897.
* CDP-4-dehydro-6-deoxy-D-glucose => CDP-4-dehydro-3,6-dideoxy-D-glucose. CDP-4-dehydro-3,6-dideoxy-D-glucose + NADP+ + H2O <=> CDP-4-dehydro-6-deoxy-D-glucose + NADPH + H+ (R03392, EC 1.17.1.1). Catalysed by CDP-4-dehydro-6-deoxyglucose reductase, E3: PFLU_5897.
* UDP-glucose <=> UDP-alpha-D-galactose (R00291, EC 5.1.3.2). Catalysed by UDP-glucose 4-epimerase: PFLU_0483.
* GDP-mannose => GDP-D-mannuronate. GDP-mannose + H2O + 2 NAD+ <=> GDP-D-mannuronate + 2 NADH + 2 H+ (R00880, EC 1.1.1.132). Catalysed by GDP-mannose 6-dehydrogenase: algD (PFLU_0990).
* alpha-D-Glucose 6-phosphate <=> D-Fructose 6-phosphate (R13199, EC 5.3.1.9). Catalysed by glucose-6-phosphate isomerase: PFLU_5243.
* N-Acetyl-D-glucosamine => N-Acetyl-alpha-D-glucosamine 1-phosphate. N-Acetyl-D-glucosamine + ATP <=> N-Acetyl-alpha-D-glucosamine 1-phosphate + ADP (R08968, EC 2.7.1.162, 2.7.1.-). Catalysed by N-acetylmuramate 1-kinase: PFLU_5574.
* D-Fructose => D-Fructose 6-phosphate. ATP + D-Fructose <=> ADP + D-Fructose 6-phosphate (R00760, EC 2.7.1.4). Catalysed by fructokinase: PFLU_2739.

Modules complete in this genome
* CMP-KDO biosynthesis, ribulose-5P => CMP-KDO (M00063)
* UDP-Glc biosynthesis, Glc => UDP-Glc (M00549)
* dTDP-L-Rha biosynthesis, Glc-1P => dTDP-L-Rha (M00793)
* UDP-L-FucNAc biosynthesis, UDP-GlcNAc => UDP-L-FucNAc (M00923)
* UDP-GlcNAc biosynthesis, prokaryotes, Fru-6P => UDP-GlcNAc (M00909)
* UDP-MurNAc biosynthesis, Fru-6P => UDP-MurNAc (M00995)
* GDP-L-Fuc biosynthesis, GDP-Man => GDP-L-Fuc (M01016)
* UDP-MurNAc biosynthesis, anhMurNAc => UDP-MurNAc (M00996)
* GDP-Man biosynthesis, Fru-6P => GDP-Man (M01000)
